Pathway: Nucleotide metabolism - Natrinema longum
KEGG pathway hlo01232
Organism: Natrinema longum (Prokaryotes > Archaea > Methanobacteriota > Natrinema)
Derived from the reference map by orthology, which does not show that the pathway is active here.
Class: Pathway map

Deoxyribonucleotide biosynthesis, ADP/GDP/CDP/UDP => dATP/dGTP/dCTP/dUTP (module M00053, complete in this genome)
1. ADP => dADP. dADP + Thioredoxin disulfide + H2O <=> Thioredoxin + ADP (R02017, EC 1.17.4.1). Catalysed by ribonucleoside-diphosphate reductase alpha chain: J0X27_14110; ribonucleoside-diphosphate reductase beta chain: J0X27_08145, J0X27_12925, J0X27_13170, J0X27_14225.
2. dADP <=> dATP. ATP + dADP <=> ADP + dATP (R01137, EC 2.7.4.6). Catalysed by nucleoside-diphosphate kinase: ndk (J0X27_14740).
3. New starting compound: GDP => dGDP. dGDP + Thioredoxin disulfide + H2O <=> GDP + Thioredoxin (R02019, EC 1.17.4.1). Catalysed by ribonucleoside-diphosphate reductase alpha chain: J0X27_14110; ribonucleoside-diphosphate reductase beta chain: J0X27_08145, J0X27_12925, J0X27_13170, J0X27_14225.
4. dGDP <=> dGTP. ATP + dGDP <=> ADP + dGTP (R01857, EC 2.7.4.6). Catalysed by nucleoside-diphosphate kinase: ndk.
5. New starting compound: CDP => dCDP. dCDP + Thioredoxin disulfide + H2O <=> Thioredoxin + CDP (R02024, EC 1.17.4.1). Catalysed by ribonucleoside-diphosphate reductase alpha chain: J0X27_14110; ribonucleoside-diphosphate reductase beta chain: J0X27_08145, J0X27_12925, J0X27_13170, J0X27_14225.
6. dCDP <=> dCTP. ATP + dCDP <=> ADP + dCTP (R02326, EC 2.7.4.6). Catalysed by nucleoside-diphosphate kinase: ndk.
7. New starting compound: UDP <=> dUDP. dUDP + Thioredoxin disulfide + H2O <=> Thioredoxin + UDP (R02018, EC 1.17.4.1). Catalysed by ribonucleoside-diphosphate reductase alpha chain: J0X27_14110; ribonucleoside-diphosphate reductase beta chain: J0X27_08145, J0X27_12925, J0X27_13170, J0X27_14225.
8. dUDP <=> dUTP. ATP + dUDP <=> ADP + dUTP (R02331, EC 2.7.4.6). Catalysed by nucleoside-diphosphate kinase: ndk.

Pyrimidine deoxyribonucleotide biosynthesis, UDP => dTTP (module M00938, complete in this genome)
1. UDP <=> dUDP. Reaction R02018 (J0X27_14110, J0X27_08145, J0X27_12925, J0X27_13170, J0X27_14225), as in step 7 of module M00053.
2. dUDP <=> dUTP. Reaction R02331 (ndk), as in step 8 of module M00053.
3. dUTP => dUMP. dUTP + H2O <=> dUMP + Diphosphate (R02100, EC 3.6.1.23). Catalysed by dUTP diphosphatase: J0X27_05440.
4. dUMP => dTMP. dUMP + 5,10-Methylenetetrahydrofolate <=> Dihydrofolate + dTMP (R02101, EC 2.1.1.45). Catalysed by thymidylate synthase: thyA (J0X27_02635).
5. dTMP => dTDP. ATP + dTMP <=> ADP + dTDP (R02094, EC 2.7.4.9). Catalysed by dTMP kinase: J0X27_17380.
6. dTDP <=> dTTP. ATP + dTDP <=> ADP + dTTP (R02093, EC 2.7.4.6). Catalysed by nucleoside-diphosphate kinase: ndk.

Pyrimidine ribonucleotide biosynthesis, UMP => UDP/UTP,CDP/CTP (module M00052, complete in this genome)
1. UMP <=> UDP. ATP + UMP <=> ADP + UDP (R00158, EC 2.7.4.22). Catalysed by uridylate kinase: J0X27_05755.
2. UDP <=> UTP. ATP + UDP <=> ADP + UTP (R00156, EC 2.7.4.6). Catalysed by nucleoside-diphosphate kinase: ndk.
3. UTP => CTP. ATP + UTP + Ammonia <=> ADP + Orthophosphate + CTP (R00571, EC 6.3.4.2). Catalysed by CTP synthase: pyrG (J0X27_06690). Alternatively: ATP + UTP + L-Glutamine + H2O <=> ADP + Orthophosphate + CTP + L-Glutamate (R00573, EC 6.3.4.2). Catalysed by CTP synthase: pyrG.
4. CTP <=> CDP. ATP + CDP <=> ADP + CTP (R00570, EC 2.7.4.6). Catalysed by nucleoside-diphosphate kinase: ndk.

Adenine ribonucleotide biosynthesis, IMP => ADP,ATP (module M00049, complete in this genome)
1. IMP => N6-(1,2-Dicarboxyethyl)-AMP. GTP + IMP + L-Aspartate <=> GDP + Orthophosphate + N6-(1,2-Dicarboxyethyl)-AMP (R01135, EC 6.3.4.4). Catalysed by adenylosuccinate synthase: J0X27_12715.
2. N6-(1,2-Dicarboxyethyl)-AMP => AMP. N6-(1,2-Dicarboxyethyl)-AMP <=> Fumarate + AMP (R01083, EC 4.3.2.2). Catalysed by adenylosuccinate lyase: purB (J0X27_10085).
3. AMP <=> ADP. ATP + AMP <=> 2 ADP (R00127, EC 2.7.4.3). Catalysed by adenylate kinase: J0X27_04570; adenylate kinase: J0X27_01595.
4. ADP <=> ATP. ATP + NDP <=> ADP + Nucleoside triphosphate (R00331, EC 2.7.4.6). Catalysed by nucleoside-diphosphate kinase: ndk.

Guanine ribonucleotide biosynthesis, IMP => GDP,GTP (module M00050, partly present)
1. IMP => Xanthosine 5'-phosphate. IMP + NAD+ + H2O <=> Xanthosine 5'-phosphate + NADH + H+ (R01130, EC 1.1.1.205). Catalysed by IMP dehydrogenase: guaB (J0X27_01435), J0X27_13635.
2. Xanthosine 5'-phosphate => GMP. ATP + Xanthosine 5'-phosphate + Ammonia <=> AMP + Diphosphate + GMP (R01230, EC 6.3.5.2). Catalysed by GMP synthase (glutamine-hydrolysing): J0X27_02520, J0X27_05985, guaA (J0X27_06685). Alternatively: ATP + Xanthosine 5'-phosphate + L-Glutamine + H2O <=> AMP + Diphosphate + GMP + L-Glutamate (R01231, EC 6.3.5.2). Catalysed by GMP synthase (glutamine-hydrolysing): J0X27_02520, J0X27_05985, guaA.
3. GMP <=> GDP. Reaction R00332. No gene is listed for this step.
4. GDP <=> GTP. ATP + GDP <=> ADP + GTP (R00330, EC 2.7.4.6). Catalysed by nucleoside-diphosphate kinase: ndk.

Further reactions
IMP => Inosine. IMP + H2O <=> Inosine + Orthophosphate (R01126, EC 3.1.3.5). Catalysed by 5'/3'-nucleotidase: surE (J0X27_03230), surE (J0X27_16875).
AMP => Adenosine. AMP + H2O <=> Adenosine + Orthophosphate (R00183, EC 3.1.3.5). Catalysed by 5'/3'-nucleotidase: surE.
GMP => Guanosine. GMP + H2O <=> Guanosine + Orthophosphate (R01227, EC 3.1.3.5). Catalysed by 5'/3'-nucleotidase: surE.
Guanosine <=> Guanine. Guanosine + Orthophosphate <=> Guanine + alpha-D-Ribose 1-phosphate (R02147, EC 2.4.2.15). Catalysed by guanosine phosphorylase: J0X27_12280.
Adenine <=> AMP. AMP + Diphosphate <=> Adenine + 5-Phospho-alpha-D-ribose 1-diphosphate (R00190, EC 2.4.2.7). Catalysed by adenine phosphoribosyltransferase: J0X27_04005, J0X27_06350.
Adenine => Hypoxanthine. Adenine + H2O <=> Hypoxanthine + Ammonia (R01244, EC 3.5.4.2). Catalysed by adenine deaminase: J0X27_17510.
dGMP => Deoxyguanosine. dGMP + H2O <=> Deoxyguanosine + Orthophosphate (R01968, EC 3.1.3.5). Catalysed by 5'/3'-nucleotidase: surE.
Uracil => UMP. UMP + Diphosphate <=> Uracil + 5-Phospho-alpha-D-ribose 1-diphosphate (R00966, EC 2.4.2.9). Catalysed by uracil phosphoribosyltransferase: upp (J0X27_05915).
UMP => Uridine. UMP + H2O <=> Uridine + Orthophosphate (R00963, EC 3.1.3.5). Catalysed by 5'/3'-nucleotidase: surE.
Uridine => UMP. ATP + Uridine <=> ADP + UMP (R00964, EC 2.7.1.48). Catalysed by uridine kinase: udk (J0X27_13055).
Uridine => UMP. GTP + Uridine <=> GDP + UMP (R00968, EC 2.7.1.48). Catalysed by uridine kinase: udk.
Uridine <=> Uracil. Uridine + Orthophosphate <=> Uracil + alpha-D-Ribose 1-phosphate (R01876, EC 2.4.2.3). Catalysed by uridine phosphorylase: J0X27_01840.
CMP => Cytidine. CMP + H2O <=> Cytidine + Orthophosphate (R00511, EC 3.1.3.5). Catalysed by 5'/3'-nucleotidase: surE.
Cytidine => CMP. ATP + Cytidine <=> ADP + CMP (R00513, EC 2.7.1.48). Catalysed by uridine kinase: udk.
CMP <=> CDP. ATP + CMP <=> ADP + CDP (R00512, EC 2.7.4.25). Catalysed by CMP/dCMP kinase: J0X27_01460, J0X27_04555.
Cytidine => CMP. GTP + Cytidine <=> GDP + CMP (R00517, EC 2.7.1.48). Catalysed by uridine kinase: udk.
Cytidine => Uridine. Cytidine + H2O <=> Uridine + Ammonia (R01878, EC 3.5.4.5). Catalysed by cytidine deaminase: cdd (J0X27_01850).
dUMP => dUDP. ATP + dUMP <=> ADP + dUDP (R02098, EC 2.7.4.9). Catalysed by dTMP kinase: J0X27_17380.
dUMP => Deoxyuridine. dUMP + H2O <=> Deoxyuridine + Orthophosphate (R02102, EC 3.1.3.5). Catalysed by 5'/3'-nucleotidase: surE.
dCMP => Deoxycytidine. dCMP + H2O <=> Deoxycytidine + Orthophosphate (R01664, EC 3.1.3.5). Catalysed by 5'/3'-nucleotidase: surE.
dCMP <=> dCDP. ATP + dCMP <=> ADP + dCDP (R01665, EC 2.7.4.25). Catalysed by CMP/dCMP kinase: J0X27_01460, J0X27_04555.
Deoxycytidine => Deoxyuridine. Deoxycytidine + H2O <=> Deoxyuridine + Ammonia (R02485, EC 3.5.4.5). Catalysed by cytidine deaminase: cdd.
dCTP => dUTP. dCTP + H2O <=> dUTP + Ammonia (R02325, EC 3.5.4.13). Catalysed by dCTP deaminase: J0X27_06325.
dTMP => Thymidine. dTMP + H2O <=> Thymidine + Orthophosphate (R01569, EC 3.1.3.5). Catalysed by 5'/3'-nucleotidase: surE.
Xanthosine 5'-phosphate => Xanthosine. Xanthosine 5'-phosphate + H2O <=> Xanthosine + Orthophosphate (R02719, EC 3.1.3.5). Catalysed by 5'/3'-nucleotidase: surE.
XTP => Xanthosine 5'-phosphate. XTP + H2O <=> Xanthosine 5'-phosphate + Diphosphate (R02720, EC 3.6.1.66). Catalysed by XTP/dITP diphosphohydrolase: J0X27_13640.
dIDP <=> dITP. ATP + dIDP <=> ADP + dITP (R03530, EC 2.7.4.6). Catalysed by nucleoside-diphosphate kinase: ndk.
dITP => 2'-Deoxyinosine 5'-phosphate. dITP + H2O <=> 2'-Deoxyinosine 5'-phosphate + Diphosphate (R03531, EC 3.6.1.66). Catalysed by XTP/dITP diphosphohydrolase: J0X27_13640.
2'-Deoxyinosine 5'-phosphate => Deoxyinosine. 2'-Deoxyinosine 5'-phosphate + H2O <=> Deoxyinosine + Orthophosphate (R12958, EC 3.1.3.5). Catalysed by 5'/3'-nucleotidase: surE.
XTP => XDP. XTP + H2O <=> XDP + Orthophosphate (R12589, EC 3.6.1.73). Catalysed by inosine/xanthosine triphosphatase: J0X27_10825.
ITP => IDP. ITP + H2O <=> IDP + Orthophosphate (R00719, EC 3.6.1.73). Catalysed by inosine/xanthosine triphosphatase: J0X27_10825.
IDP <=> ITP. ATP + IDP <=> ADP + ITP (R00722, EC 2.7.4.6). Catalysed by nucleoside-diphosphate kinase: ndk.
dAMP <=> dADP. ATP + dAMP <=> ADP + dADP (R01547, EC 2.7.4.3). Catalysed by adenylate kinase: J0X27_04570; adenylate kinase: J0X27_01595.
dAMP => Deoxyadenosine. dAMP + H2O <=> Deoxyadenosine + Orthophosphate (R02088, EC 3.1.3.5). Catalysed by 5'/3'-nucleotidase: surE.

Modules complete in this genome
Adenine ribonucleotide biosynthesis, IMP => ADP,ATP (M00049)
Pyrimidine ribonucleotide biosynthesis, UMP => UDP/UTP,CDP/CTP (M00052)
Deoxyribonucleotide biosynthesis, ADP/GDP/CDP/UDP => dATP/dGTP/dCTP/dUTP (M00053)
Pyrimidine deoxyribonucleotide biosynthesis, UDP => dTTP (M00938)
